# Streptomycin biosynthesis - Arthrobacter sp. Hiyo8
KEGG pathway arh00521
Organism: Arthrobacter sp. Hiyo8 (Prokaryotes > Bacteria > Actinomycetota > Arthrobacter)
Genes are placed on KEGG's reference pathway by orthology. The organism may not use every step.
Class: Metabolism > Biosynthesis of other secondary metabolites

Streptomycin is an aminocyclitol-aminoglycoside antibiotic produced by Streptomyces griseus. Streptomycin consists of aminocyclitol (streptidine), 6-deoxyhexose (streptose), and N-methyl-L-glucosamine moieties, which are formed by independent biosynthetic pathways. All of the moieties are derived from D-glucose. The streptidine moiety is synthesized via myo-inositol, which is then oxidized at C-1 and transaminated to give scyllo-inosamine. After phosphorylation, the compound is transamidinated by arginine. The same procedure is repeated at the C-3 position. The streptose moiety is made from D-glucose via a dTDP-glucose pathway. The exact biosynthetic route for the N-methyl-L-glucosamine moiety is unknown, though the biosynthetic gene cluster have been proposed.

dTDP-L-Rha biosynthesis, Glc-1P => dTDP-L-Rha (module M00793, partly present)
1) D-Glucose 1-phosphate => dTDP-glucose. Reaction R02328. No gene is listed for this step.
2) dTDP-glucose => dTDP-4-oxo-6-deoxy-D-glucose. dTDP-glucose <=> dTDP-4-oxo-6-deoxy-D-glucose + H2O (R06513, EC 4.2.1.46). Catalysed by dTDP-glucose 4,6-dehydratase: AHiyo8_55440.
3) dTDP-4-oxo-6-deoxy-D-glucose <=> dTDP-4-dehydro-beta-L-rhamnose (R06514, EC 5.1.3.13). Catalysed by dTDP-4-dehydrorhamnose 3,5-epimerase: AHiyo8_55450; dTDP-4-dehydrorhamnose 3,5-epimerase/reductase: AHiyo8_55460.
4) dTDP-4-dehydro-beta-L-rhamnose => dTDP-L-rhamnose. dTDP-L-rhamnose + NADP+ <=> dTDP-4-dehydro-beta-L-rhamnose + NADPH + H+ (R02777, EC 1.1.1.133). Catalysed by dTDP-4-dehydrorhamnose 3,5-epimerase/reductase: AHiyo8_55460.

Further reactions
  D-Glucose 1-phosphate <=> D-Glucose 6-phosphate (R08639, EC 5.4.2.2). Catalysed by phosphoglucomutase: AHiyo8_33840.
  D-Glucose 6-phosphate <=> 1D-myo-Inositol 3-phosphate (R07324, EC 5.5.1.4). Catalysed by myo-inositol-1-phosphate synthase: AHiyo8_51650.
  1D-myo-Inositol 3-phosphate => myo-Inositol. 1D-myo-Inositol 3-phosphate + H2O <=> myo-Inositol + Orthophosphate (R01187, EC 3.1.3.25). Catalysed by myo-inositol-1(or 4)-monophosphatase: AHiyo8_22320, AHiyo8_24450.
  myo-Inositol => 2,4,6/3,5-Pentahydroxycyclohexanone. myo-Inositol + NAD+ <=> 2,4,6/3,5-Pentahydroxycyclohexanone + NADH + H+ (R01183, EC 1.1.1.18). Catalysed by myo-inositol 2-dehydrogenase / D-chiro-inositol 1-dehydrogenase: AHiyo8_21930, AHiyo8_21960, AHiyo8_21990, AHiyo8_22130, AHiyo8_pI66400.
  D-Glucose => D-Glucose 6-phosphate. ATP + D-Glucose <=> ADP + D-Glucose 6-phosphate (R00299, EC 2.7.1.2). Catalysed by glucokinase: AHiyo8_12200, AHiyo8_15370, AHiyo8_26900.
